A KEGG organism pathway
Organism: Cetorhinus maximus (basking shark)
Derived from the reference map by orthology, which does not show that the pathway is active here.
Only part of this genome's gene assignments is listed here.

Reaction sequence 1 (genes listed for only part of it)
(1) alpha-D-Glucose => alpha-D-Glucose 6-phosphate. ATP + alpha-D-Glucose <=> ADP + alpha-D-Glucose 6-phosphate (R01786, EC 2.7.1.1). Catalysed by hexokinase: LOC144694979 (144694979), hk1 (144694989).
(2) alpha-D-Glucose 6-phosphate => D-Glucose 1-phosphate. D-Glucose 1-phosphate <=> alpha-D-Glucose 6-phosphate (R00959, EC 5.4.2.2). Catalysed by phosphoglucomutase: pgm1 (144692447).
(3) D-Glucose 1-phosphate => UDP-glucose. Reaction R00289.

Further reactions
* UDP-N-acetyl-alpha-D-glucosamine => N-Acetyl-D-mannosamine. UDP-N-acetyl-alpha-D-glucosamine + H2O <=> N-Acetyl-D-mannosamine + UDP (R00414, EC 3.2.1.183). Catalysed by bifunctional UDP-N-acetylglucosamine 2-epimerase / N-acetylmannosamine kinase: gne (144693670).
* N-Acetyl-D-mannosamine => N-Acetyl-D-mannosamine 6-phosphate. ATP + N-Acetyl-D-mannosamine <=> ADP + N-Acetyl-D-mannosamine 6-phosphate (R02705, EC 2.7.1.60). Catalysed by bifunctional UDP-N-acetylglucosamine 2-epimerase / N-acetylmannosamine kinase: gne.
* UDP-glucose => UDP-glucuronate. UDP-glucose + H2O + 2 NAD+ <=> UDP-glucuronate + 2 NADH + 2 H+ (R00286, EC 1.1.1.22). Catalysed by UDPglucose 6-dehydrogenase: ugdh (144683446), LOC144686042 (144686042).
* D-Mannose => D-Mannose 6-phosphate. ATP + D-Mannose <=> ADP + D-Mannose 6-phosphate (R01326, EC 2.7.1.1). Catalysed by hexokinase: LOC144694979, hk1.
* UDP-glucose <=> UDP-alpha-D-galactose (R00291, EC 5.1.3.2). Catalysed by UDP-glucose 4-epimerase: gale (144695938).
* D-Fructose => D-Fructose 6-phosphate. ATP + D-Fructose <=> ADP + D-Fructose 6-phosphate (R00760, EC 2.7.1.1). Catalysed by hexokinase: LOC144694979, hk1.
* D-Glucosamine => D-Glucosamine 6-phosphate. ATP + D-Glucosamine <=> ADP + D-Glucosamine 6-phosphate (R01961, EC 2.7.1.1). Catalysed by hexokinase: LOC144694979, hk1.

This pathway is Biosynthesis of nucleotide sugars - Cetorhinus maximus (basking shark).
KEGG pathway cmam01250
Class: Pathway map

Modules complete in this genome
* GDP-Man biosynthesis, Man => GDP-Man (M01015)
